Genome-scale model of Yarrowia lipolytica (Halion1/dFBA-Y.lipo): Aminoacyl-tRNA biosynthesis
Organism: Yarrowia lipolytica CLIB122
26 reactions and 26 genes.

reaction | equation | compartment | EC | gene rule | PMID
alanyl-tRNA synthetase | L-alanine_C3H7NO2 + ATP_C10H16N5O13P3 + tRNA(Ala) => AMP_C10H14N5O7P + diphosphate_H4O7P2 + Ala-tRNA(Ala)_C13H22NO11PR2(C5H8O6PR)n | cytoplasm | 6.1.1.7 | YALI0B04180g | -
arginyl-tRNA synthetase | ATP_C10H16N5O13P3 + L-arginine_C6H14N4O2 + tRNA(Arg) => AMP_C10H14N5O7P + diphosphate_H4O7P2 + Arg-tRNA(Arg)_C21H33N9O11PR(C5H8O6PR)n | cytoplasm | 6.1.1.19 | YALI0E17985g | -
arginyl-tRNA synthetase | ATP_C10H16N5O13P3 + L-arginine_C6H14N4O2 + tRNA(Arg), mitchondrial => AMP_C10H14N5O7P + diphosphate_H4O7P2 + Arg-tRNA(Arg)_C21H33N9O11PR(C5H8O6PR)n | mitochondrion | 6.1.1.19 | YALI0E17985g | -
Asparaginyl-tRNA synthetase | ATP_C10H16N5O13P3 + L-asparagine_C4H8N2O3 + tRNA(Asn) => AMP_C10H14N5O7P + diphosphate_H4O7P2 + Asn-tRNA(Asn)_C14H23N2O12PR2(C5H8O6PR)n | cytoplasm | 6.1.1.22 | YALI0E05005g | -
asparaginyl-tRNA synthetase, miotchondrial | ATP_C10H16N5O13P3 + L-asparagine_C4H8N2O3 + tRNA(Asn), mitchondrial => AMP_C10H14N5O7P + diphosphate_H4O7P2 + Asn-tRNA(Asn)_C14H23N2O12PR2(C5H8O6PR)n | mitochondrion | 6.1.1.22 | YALI0E04939g | -
Aspartyl-tRNA synthetase | ATP_C10H16N5O13P3 + L-aspartate_C4H7NO4 + tRNA(Asp) => AMP_C10H14N5O7P + diphosphate_H4O7P2 + Asp-tRNA(Asp)_C14H22NO13PR2(C5H8O6PR)n | cytoplasm | 6.1.1.12 | YALI0D22264g | -
Aspartyl-tRNA synthetase | ATP_C10H16N5O13P3 + L-aspartate_C4H7NO4 + tRNA(Asp), mitchondrial => AMP_C10H14N5O7P + diphosphate_H4O7P2 + Asp-tRNA(Asp)_C14H22NO13PR2(C5H8O6PR)n | mitochondrion | 6.1.1.12 | YALI0F26433g | -
cysteinyl-tRNA synthetase | ATP_C10H16N5O13P3 + L-cysteine_C3H7NO2S + tRNA(Cys) => AMP_C10H14N5O7P + diphosphate_H4O7P2 + Cys-tRNA(Cys)_C18H26N6O11PSR(C5H8O6PR)n | cytoplasm | 6.1.1.16 | YALI0D15268g | -
glutaminyl-tRNA synthetase | L-glutamine_C5H10N2O3 + ATP_C10H16N5O13P3 + tRNA(Gln) => AMP_C10H14N5O7P + diphosphate_H4O7P2 + Gln-tRNA(Gln)_C20H29N7O12PR(C5H8O6PR)n | cytoplasm | 6.1.1.18 | YALI0C03674g | -
glutamyl-tRNA synthetase | L-glutamate_C5H9NO4 + ATP_C10H16N5O13P3 + tRNA(Glu) => AMP_C10H14N5O7P + diphosphate_H4O7P2 + Glu-tRNA(Glu)_C20H28N6O13PR(C5H8O6PR)n | cytoplasm | 6.1.1.17 | YALI0E28468g | -
glutamyl-tRNA synthetase | L-glutamate_C5H9NO4 + ATP_C10H16N5O13P3 + tRNA(Glu), mitchondrial => AMP_C10H14N5O7P + diphosphate_H4O7P2 + Glu-tRNA(Glu)_C20H28N6O13PR(C5H8O6PR)n | mitochondrion | 6.1.1.17 | YALI0E17919g | -
glycyl-tRNA synthetase | ATP_C10H16N5O13P3 + L-glycine_C2H5NO2 + tRNA(Gly) => AMP_C10H14N5O7P + diphosphate_H4O7P2 + Gly-tRNA(Gly)_C12H20NO11PR2(C5H8O6PR)n | cytoplasm | 6.1.1.14 | YALI0E14597g | -
histidyl-tRNA synthetase | ATP_C10H16N5O13P3 + L-histidine_C6H9N3O2 + tRNA(His) => AMP_C10H14N5O7P + diphosphate_H4O7P2 + His-tRNA(His)_C16H24N3O11PR2(C5H8O6PR)n | cytoplasm | 6.1.1.21 | YALI0E13123g | -
histidyl-tRNA synthetase | ATP_C10H16N5O13P3 + L-histidine_C6H9N3O2 + tRNA(His), mitchondrial => AMP_C10H14N5O7P + diphosphate_H4O7P2 + His-tRNA(His)_C16H24N3O11PR2(C5H8O6PR)n | mitochondrion | 6.1.1.21 | YALI0E13123g | -
lysyl-tRNA synthetase | ATP_C10H16N5O13P3 + L-lysine_C6H14N2O2 + tRNA(Lys) => AMP_C10H14N5O7P + diphosphate_H4O7P2 + Lys-tRNA(Lys) | cytoplasm | 6.1.1.6 | YALI0F16291g | -
lysyl-tRNA synthetase | ATP_C10H16N5O13P3 + L-lysine_C6H14N2O2 + tRNA(Lys), mitchondrial => AMP_C10H14N5O7P + diphosphate_H4O7P2 + Lys-tRNA(Lys) | mitochondrion | 6.1.1.6 | YALI0D23639g | -
methionyl-tRNA synthetase | L-methionine_C5H11NO2S + ATP_C10H16N5O13P3 + tRNA(Met) => AMP_C10H14N5O7P + diphosphate_H4O7P2 + Met-tRNA(Met)_C20H30N6O11PSR(C5H8O6PR)n | cytoplasm | 6.1.1.10 | YALI0F29843g | -
methionyl-tRNA synthetase | ATP_C10H16N5O13P3 + L-methionine_C5H11NO2S + tRNA(Met), mitchondrial => AMP_C10H14N5O7P + diphosphate_H4O7P2 + Met-tRNA(Met)_C20H30N6O11PSR(C5H8O6PR)n | mitochondrion | 6.1.1.10 | YALI0D03619g | -
phenylalanyl-tRNA synthetase | ATP_C10H16N5O13P3 + L-phenylalanine_C9H11NO2 + tRNA(Phe) => AMP_C10H14N5O7P + diphosphate_H4O7P2 + Phe-tRNA(Phe)_C19H26NO11PR2(C5H8O6PR)n | cytoplasm | 6.1.1.20 | YALI0E22979g and YALI0D16643g | -
phenylalanyl-tRNA synthetase | ATP_C10H16N5O13P3 + L-phenylalanine_C9H11NO2 + tRNA(Phe), mitchondrial => AMP_C10H14N5O7P + diphosphate_H4O7P2 + Phe-tRNA(Phe)_C19H26NO11PR2(C5H8O6PR)n | mitochondrion | 6.1.1.20 | YALI0C18535g | -
prolyl-tRNA synthetase | ATP_C10H16N5O13P3 + L-proline_C5H9NO2 + tRNA(Pro) => H+_p+1 + AMP_C10H14N5O7P + diphosphate_H4O7P2 + Pro-tRNA(Pro)_RC5H8NO | cytoplasm | 6.1.1.15 | YALI0E05027g | -
seryl-tRNA synthetase | ATP_C10H16N5O13P3 + L-serine_C3H7NO3 + tRNA(Ser) => AMP_C10H14N5O7P + diphosphate_H4O7P2 + Ser-tRNA(Ser)_C13H22NO12PR2(C5H8O6PR)n | cytoplasm | 6.1.1.11 | YALI0B05918g or YALI0F02629g | -
threonyl-tRNA synthetase | ATP_C10H16N5O13P3 + L-threonine_C4H9NO3 + tRNA(Thr) => AMP_C10H14N5O7P + diphosphate_H4O7P2 + Thr-tRNA(Thr)_C14H24NO12PR2(C5H8O6PR)n | cytoplasm | 6.1.1.3 | YALI0A09427g or YALI0F11231g | -
threonyl-tRNA synthetase | ATP_C10H16N5O13P3 + L-threonine_C4H9NO3 + tRNA(Thr), mitchondrial => AMP_C10H14N5O7P + diphosphate_H4O7P2 + Thr-tRNA(Thr)_C14H24NO12PR2(C5H8O6PR)n | mitochondrion | 6.1.1.3 | YALI0A09427g or YALI0F11231g | -
tyrosyl-tRNA synthetase | ATP_C10H16N5O13P3 + L-tyrosine_C9H11NO3 + tRNA(Tyr) => AMP_C10H14N5O7P + diphosphate_H4O7P2 + Tyr-tRNA(Tyr)_RC9H10NO2 | cytoplasm | 6.1.1.1 | YALI0C15224g | -
tyrosyl-tRNA synthetase | ATP_C10H16N5O13P3 + L-tyrosine_C9H11NO3 + tRNA(Tyr), mitchondrial => AMP_C10H14N5O7P + diphosphate_H4O7P2 + Tyr-tRNA(Tyr)_RC9H10NO2 | mitochondrion | 6.1.1.1 | YALI0E29139g | -